coumarin biosynthesis (via 2-coumarate) in an organism or community that the file does not name
Subsystem of C_beijerinckii_13821 (DriesClose/Validation-PaRMMoSaHN), a genome-scale metabolic model of an organism or community that the file does not name. It holds 15 reactions and 14 genes.

reaction | equation | compartment | EC | gene rule | PMID
cellobiose glucohydrolase | H2O + CELB -> 2 beta-D-Glucose | cytosol | 3.2.1.21 | EGBHEG_06150 or EGBHEG_06940 or EGBHEG_07695 or EGBHEG_07935 or EGBHEG_08315 or EGBHEG_08360 or EGBHEG_08370 or EGBHEG_11200 or EGBHEG_11425 or EGBHEG_12800 or EGBHEG_13035 or EGBHEG_15260 or EGBHEG_20945 or EGBHEG_26220 | -
cellobiose glucohydrolase | H2O + CELB -> 2 D-Glucose | cytosol | 3.2.1.21 | EGBHEG_06150 or EGBHEG_06940 or EGBHEG_07695 or EGBHEG_07935 or EGBHEG_08315 or EGBHEG_08360 or EGBHEG_08370 or EGBHEG_11200 or EGBHEG_11425 or EGBHEG_12800 or EGBHEG_13035 or EGBHEG_15260 or EGBHEG_20945 or EGBHEG_26220 | -
beta-glucosidase (methyl-alpha-D-glucoside) | H2O + alpha-Methyl-D-glucoside <-> D-Glucose + Methanol | cytosol | 3.2.1.21 | EGBHEG_06150 or EGBHEG_06940 or EGBHEG_07695 or EGBHEG_07935 or EGBHEG_08315 or EGBHEG_08360 or EGBHEG_08370 or EGBHEG_11200 or EGBHEG_11425 or EGBHEG_12800 or EGBHEG_13035 or EGBHEG_15260 or EGBHEG_20945 or EGBHEG_26220 | -
beta-glucosidase | H2O + beta-Methylglucoside <-> D-Glucose + Methanol | cytosol | 3.2.1.21 | EGBHEG_06150 or EGBHEG_06940 or EGBHEG_07695 or EGBHEG_07935 or EGBHEG_08315 or EGBHEG_08360 or EGBHEG_08370 or EGBHEG_11200 or EGBHEG_11425 or EGBHEG_12800 or EGBHEG_13035 or EGBHEG_15260 or EGBHEG_20945 or EGBHEG_26220 | -
beta-D-Glucosyl-2-coumarinate glucohydrolase | H2O + beta-D-Glucosyl-2-coumarinate -> D-Glucose + 2-Coumarinate | cytosol | 3.2.1.21 | EGBHEG_06150 or EGBHEG_06940 or EGBHEG_07695 or EGBHEG_07935 or EGBHEG_08315 or EGBHEG_08360 or EGBHEG_08370 or EGBHEG_11200 or EGBHEG_11425 or EGBHEG_12800 or EGBHEG_13035 or EGBHEG_15260 or EGBHEG_20945 or EGBHEG_26220 | -
D-Glucoside glucohydrolase | H2O + D-Glucoside -> D-Glucose + ROH | cytosol | 3.2.1.21 | EGBHEG_06150 or EGBHEG_06940 or EGBHEG_07695 or EGBHEG_07935 or EGBHEG_08315 or EGBHEG_08360 or EGBHEG_08370 or EGBHEG_11200 or EGBHEG_11425 or EGBHEG_12800 or EGBHEG_13035 or EGBHEG_15260 or EGBHEG_20945 or EGBHEG_26220 | -
Cyanoglycoside glucohydrolase | H2O + Cyanoglycoside -> D-Glucose + Cyanohydrin | cytosol | 3.2.1.21 | EGBHEG_06150 or EGBHEG_06940 or EGBHEG_07695 or EGBHEG_07935 or EGBHEG_08315 or EGBHEG_08360 or EGBHEG_08370 or EGBHEG_11200 or EGBHEG_11425 or EGBHEG_12800 or EGBHEG_13035 or EGBHEG_15260 or EGBHEG_20945 or EGBHEG_26220 | -
cellobiose glucohydrolase | H2O + beta-Cellobiose -> 2 beta-D-Glucose | cytosol | 3.2.1.21 | EGBHEG_06150 or EGBHEG_06940 or EGBHEG_07695 or EGBHEG_07935 or EGBHEG_08315 or EGBHEG_08360 or EGBHEG_08370 or EGBHEG_11200 or EGBHEG_11425 or EGBHEG_12800 or EGBHEG_13035 or EGBHEG_15260 or EGBHEG_20945 or EGBHEG_26220 | -
cellobiose glucohydrolase | H2O + alpha-Cellobiose -> 2 ALPHA-D-GLUCOSE | cytosol | 3.2.1.21 | EGBHEG_06150 or EGBHEG_06940 or EGBHEG_07695 or EGBHEG_07935 or EGBHEG_08315 or EGBHEG_08360 or EGBHEG_08370 or EGBHEG_11200 or EGBHEG_11425 or EGBHEG_12800 or EGBHEG_13035 or EGBHEG_15260 or EGBHEG_20945 or EGBHEG_26220 | -
Cyanoglycoside glucohydrolase | H2O + Cyanoglycoside -> beta-D-Glucose + Cyanohydrin | cytosol | 3.2.1.21 | EGBHEG_06150 or EGBHEG_06940 or EGBHEG_07695 or EGBHEG_07935 or EGBHEG_08315 or EGBHEG_08360 or EGBHEG_08370 or EGBHEG_11200 or EGBHEG_11425 or EGBHEG_12800 or EGBHEG_13035 or EGBHEG_15260 or EGBHEG_20945 or EGBHEG_26220 | -
Cyanoglycoside glucohydrolase | H2O + Cyanoglycoside -> Cyanohydrin + ALPHA-D-GLUCOSE | cytosol | 3.2.1.21 | EGBHEG_06150 or EGBHEG_06940 or EGBHEG_07695 or EGBHEG_07935 or EGBHEG_08315 or EGBHEG_08360 or EGBHEG_08370 or EGBHEG_11200 or EGBHEG_11425 or EGBHEG_12800 or EGBHEG_13035 or EGBHEG_15260 or EGBHEG_20945 or EGBHEG_26220 | -
beta-D-Glucosyl-2-coumarinate glucohydrolase | H2O + beta-D-Glucosyl-2-coumarinate -> beta-D-Glucose + 2-Coumarinate | cytosol | 3.2.1.21 | EGBHEG_06150 or EGBHEG_06940 or EGBHEG_07695 or EGBHEG_07935 or EGBHEG_08315 or EGBHEG_08360 or EGBHEG_08370 or EGBHEG_11200 or EGBHEG_11425 or EGBHEG_12800 or EGBHEG_13035 or EGBHEG_15260 or EGBHEG_20945 or EGBHEG_26220 | -
beta-D-Glucosyl-2-coumarinate glucohydrolase | H2O + beta-D-Glucosyl-2-coumarinate -> 2-Coumarinate + ALPHA-D-GLUCOSE | cytosol | 3.2.1.21 | EGBHEG_06150 or EGBHEG_06940 or EGBHEG_07695 or EGBHEG_07935 or EGBHEG_08315 or EGBHEG_08360 or EGBHEG_08370 or EGBHEG_11200 or EGBHEG_11425 or EGBHEG_12800 or EGBHEG_13035 or EGBHEG_15260 or EGBHEG_20945 or EGBHEG_26220 | -
1,4-beta-D-Glucan glucohydrolase | H2O + Cellulose -> beta-D-Glucose | cytosol | 3.2.1.21 | EGBHEG_06150 or EGBHEG_06940 or EGBHEG_07695 or EGBHEG_07935 or EGBHEG_08315 or EGBHEG_08360 or EGBHEG_08370 or EGBHEG_11200 or EGBHEG_11425 or EGBHEG_12800 or EGBHEG_13035 or EGBHEG_15260 or EGBHEG_20945 or EGBHEG_26220 | -
Extracellular cellulose degradation | 499 H2O + Cellulose-e0 -> 500 D-Glucose | extracellular space | 3.2.1.21 | EGBHEG_06150 or EGBHEG_06940 or EGBHEG_07695 or EGBHEG_07935 or EGBHEG_08315 or EGBHEG_08360 or EGBHEG_08370 or EGBHEG_11200 or EGBHEG_11425 or EGBHEG_12800 or EGBHEG_13035 or EGBHEG_15260 or EGBHEG_20945 or EGBHEG_26220 | -

Genes: EGBHEG_06150, EGBHEG_06940, EGBHEG_07695, EGBHEG_07935, EGBHEG_08315, EGBHEG_08360, EGBHEG_08370, EGBHEG_11200, EGBHEG_11425, EGBHEG_12800, EGBHEG_13035, EGBHEG_15260, EGBHEG_20945, EGBHEG_26220